Escherichia coli serotype O:85/Salmonella enterica serotype O:17 O antigen biosynthesis in an organism or community that the file does not name
Subsystem of GCA_003697165.2 (dienerlab/2026_strain_course), a genome-scale metabolic model of an organism or community that the file does not name. It holds 4 reactions and 4 genes.

- H2O + UDP-N-acetylglucosamine -> UDP + N-Acetyl-D-mannosamine in the cytosol. UDP-N-acetyl-D-glucosamine 2-epimerase (EC 5.1.3.14), encoded by CP033092_2_4516 or CP033092_2_764. KEGG R00414; MetaNetX MNXR105025.
- UDP-N-acetylglucosamine <-> UDP-N-acetyl-D-mannosamine in the cytosol. UDP-N-acetyl-D-glucosamine 2-epimerase (EC 5.1.3.14), encoded by CP033092_2_1846 or CP033092_2_4516. MetaNetX MNXR105024.
- H2O + UDP-N-acetyl-D-mannosamine -> UDP + N-Acetyl-D-mannosamine in the cytosol. N-acetyl-D-mannosamine N-acetylmannosaminohydrolase (EC 5.1.3.14), encoded by CP033092_2_1846 or CP033092_2_4516. MetaNetX MNXR107680.
- UDP-N-acetylglucosamine + Undecaprenylphosphate <-> UMP + Undecaprenyl diphospho N-acetyl-glucosamine in the cytosol. UDP-N-acetyl-D-glucosamine:undecaprenyl-phosphate N-acetyl-D-glucosamine phosphotransferase (EC 2.7.8.33), encoded by CP033092_2_4518.